Phenylpropanoid biosynthesis in Francisella philomiragia subsp. philomiragia (strain ATCC 25017)
Subsystem of Path2Models BMID000000140959, a genome-scale metabolic model of Francisella philomiragia subsp. philomiragia (strain ATCC 25017). It holds 3 reactions and 1 gene.
The model assigns no subsystems; reactions are grouped by the KEGG pathway of their KEGG reaction, so a group may be only a fragment of its pathway. Arrows are two-way because the pipeline did not curate directions.

reaction | equation | compartment | EC | gene rule | PMID
Donor:hydrogen-peroxide oxidoreductase | 4-hydroxycinnamyl alcohol <-> p-hydroxyphenyl lignin | intracellular | 1.11.1.21, 1.11.1.7 | Fphi_0203 | -
Donor:hydrogen-peroxide oxidoreductase | coniferol <-> guaiacyl lignin | intracellular | 1.11.1.21, 1.11.1.7 | Fphi_0203 | -
Donor:hydrogen-peroxide oxidoreductase | sinapyl alcohol <-> syringal lignin | intracellular | 1.11.1.21, 1.11.1.7 | Fphi_0203 | -